One subsystem of met_ana (SBRG/MetPath), a genome-scale metabolic model of Escherichia coli str. K-12 substr. MG1655: 25 reactions and 22 genes.

- 5-amino-1-(5-phospho-D-ribosyl)imidazole-4-carboxylate ⇌ 5-phosphoribosyl-5-carboxyaminoimidazole in the cytosol. Phosphoribosylaminoimidazole carboxylase (mutase rxn) (EC 5.4.99.18), encoded by purE.
- L-Aspartate + Carbamoyl phosphate → N-Carbamoyl-L-aspartate + H+ + Phosphate in the cytosol. Aspartate carbamoyltransferase (EC 2.1.3.2), encoded by (pyrI and pyrB) or pyrB.
- (S)-Dihydroorotate + H2O ⇌ N-Carbamoyl-L-aspartate + H+ in the cytosol. Dihydroorotase (EC 3.5.2.3), encoded by pyrC.
- ATP + L-Glutamine + H2O + UTP → ADP + CTP + L-Glutamate + 2 H+ + Phosphate in the cytosol. CTP synthase (glutamine) (EC 6.3.4.2), encoded by pyrG.
- (S)-Dihydroorotate + Ubiquinone-8 → Orotate + Ubiquinol-8 in the cytosol. Dihydoorotic acid dehydrogenase (quinone8), encoded by pyrD.
- Orotidine 5'-phosphate + Diphosphate ⇌ Orotate + 5-Phospho-alpha-D-ribose 1-diphosphate in the cytosol. Orotate phosphoribosyltransferase (EC 2.4.2.10), encoded by pyrE.
- L-Glutamine + H2O + 5-Phospho-alpha-D-ribose 1-diphosphate → L-Glutamate + Diphosphate + 5-Phospho-beta-D-ribosylamine in the cytosol. Glutamine phosphoribosyldiphosphate amidotransferase (EC 2.4.2.14), encoded by purF.
- ATP + Glycine + 5-Phospho-beta-D-ribosylamine ⇌ ADP + N1-(5-Phospho-D-ribosyl)glycinamide + H+ + Phosphate in the cytosol. Phosphoribosylglycinamide synthase (EC 6.3.4.13), encoded by purD.
- 10-Formyltetrahydrofolate + N1-(5-Phospho-D-ribosyl)glycinamide ⇌ N2-Formyl-N1-(5-phospho-D-ribosyl)glycinamide + H+ + 5,6,7,8-Tetrahydrofolate in the cytosol. Phosphoribosylglycinamide formyltransferase (EC 2.1.2.2), encoded by purN.
- ATP + N2-Formyl-N1-(5-phospho-D-ribosyl)glycinamide + L-Glutamine + H2O → ADP + 2-(Formamido)-N1-(5-phospho-D-ribosyl)acetamidine + L-Glutamate + H+ + Phosphate in the cytosol. Phosphoribosylformylglycinamidine synthase (EC 6.3.5.3), encoded by purL.
- ATP + 2-(Formamido)-N1-(5-phospho-D-ribosyl)acetamidine → ADP + 5-amino-1-(5-phospho-D-ribosyl)imidazole + 2 H+ + Phosphate in the cytosol. Phosphoribosylaminoimidazole synthase (EC 6.3.3.1), encoded by purM.
- 5-amino-1-(5-phospho-D-ribosyl)imidazole + ATP + Bicarbonate → 5-phosphoribosyl-5-carboxyaminoimidazole + ADP + H+ + Phosphate in the cytosol. Phosphoribosylaminoimidazole carboxylase (EC 6.3.4.18), encoded by purK.
- 10-Formyltetrahydrofolate + 5-Amino-1-(5-Phospho-D-ribosyl)imidazole-4-carboxamide ⇌ 5-Formamido-1-(5-phospho-D-ribosyl)imidazole-4-carboxamide + 5,6,7,8-Tetrahydrofolate in the cytosol. Phosphoribosylaminoimidazolecarboxamide formyltransferase (EC 2.1.2.3), encoded by purH.
- H2O + IMP ⇌ 5-Formamido-1-(5-phospho-D-ribosyl)imidazole-4-carboxamide in the cytosol. IMP cyclohydrolase (EC 2.1.2.3, 3.5.4.10), encoded by purH.
- ATP + Formate + N1-(5-Phospho-D-ribosyl)glycinamide → ADP + N2-Formyl-N1-(5-phospho-D-ribosyl)glycinamide + H+ + Phosphate in the cytosol. GAR transformylase-T (EC 2.1.2, 2.1.2.-), encoded by purT.
- (S)-Dihydroorotate + Menaquinone 8 → Menaquinol 8 + Orotate in the cytosol. Dihydroorotic acid (menaquinone-8), encoded by pyrD.
- H+ + Orotidine 5'-phosphate → CO2 + UMP in the cytosol. Orotidine-5'-phosphate decarboxylase (EC 4.1.1.23), encoded by pyrF.
- 5-amino-1-(5-phospho-D-ribosyl)imidazole-4-carboxylate + L-Aspartate + ATP → (S)-2-[5-Amino-1-(5-phospho-D-ribosyl)imidazole-4-carboxamido]succinate + ADP + H+ + Phosphate in the cytosol. Phosphoribosylaminoimidazolesuccinocarboxamide synthase (EC 6.3.2.6), encoded by purC.
- (S)-2-[5-Amino-1-(5-phospho-D-ribosyl)imidazole-4-carboxamido]succinate ⇌ 5-Amino-1-(5-Phospho-D-ribosyl)imidazole-4-carboxamide + Fumarate in the cytosol. Adenylosuccinate lyase (EC 4.3.2.2), encoded by purB.
- N6-(1,2-Dicarboxyethyl)-AMP ⇌ AMP + Fumarate in the cytosol. Adenylsuccinate lyase (EC 4.3.2.2), encoded by purB.
- (S)-Dihydroorotate + Fumarate → Orotate + Succinate in the cytosol. Fumarate dependent DHORD (EC 1.3.98.1), no gene assigned.
- L-Aspartate + GTP + IMP → N6-(1,2-Dicarboxyethyl)-AMP + GDP + 2 H+ + Phosphate in the cytosol. Adenylosuccinate synthase (EC 6.3.4.4), encoded by purA.
- GMP + 2 H+ + NADPH → IMP + NADP+ + Ammonium in the cytosol. GMP reductase (EC 1.7.1.7), encoded by guaC.
- H2O + IMP + NAD+ → H+ + NADH + Xanthosine 5'-phosphate in the cytosol. IMP dehydrogenase (EC 1.1.1.205), encoded by guaB.
- ATP + L-Glutamine + H2O + Xanthosine 5'-phosphate → AMP + L-Glutamate + GMP + 2 H+ + Diphosphate in the cytosol. GMP synthase (EC 6.3.5.2), encoded by guaA.

Subsystem: Purine and Pyrimidine Biosynthesis